One subsystem of P1_F12 (Mvgnu/glyclact), a genome-scale metabolic model of an organism or community that the file does not name: 46 reactions and 16 genes.
The model file names no subsystems; reactions are grouped by the subsystem or pathway that their identifiers have in BiGG, VMH, KEGG or MetaCyc, so a group may be only a fragment of its pathway.

reaction | equation | compartment | EC | gene rule | PMID
2-Acetolactate methylmutase | (S)-2-Acetolactate -> 2-Oxo-3-hydroxyisovalerate | cytosol | - | BPNFEDHH_01214 | -
(R)-2,3-Dihydroxy-3-methylbutanoate:NADP+ oxidoreductase | (R)-2,3-Dihydroxy-3-methylbutanoate + NADP+ <-> 2-Oxo-3-hydroxyisovalerate + H+ + NADPH | cytosol | - | BPNFEDHH_01214 | -
Acetolactate synthase | (S)-2-Acetolactate + Thiamine diphosphate <-> Hydroxy ethyl Thiamin diphosphate + Pyruvate | cytosol | 2.2.1.6 | BPNFEDHH_00118 or BPNFEDHH_01212 | -
Acetyldiaminopimelate transaminase | 2-Oxoglutarate + N6 Acetyl LL 2 6 diaminoheptanedioate + H+ <-> N Acetyl L 2 amino 6 oxopimelate + L-Glutamate | cytosol | - | - | -
Aminopeptidase | Ala L glu L + H2O <-> L-Alanine + L-Glutamate | cytosol | - | BPNFEDHH_00775 | -
Aminopeptidase | Ala-Gln + H2O <-> L-Alanine + L-Glutamine | cytosol | - | BPNFEDHH_00775 | -
Aminopeptidase | Ala L asp L + H2O <-> L-Alanine + L-Aspartate | cytosol | - | BPNFEDHH_00775 | -
Aminopeptidase | H2O + H+ + Met L ala L C8H16N2O3S <-> L-Alanine + L-Methionine | cytosol | - | BPNFEDHH_00775 | -
Aminopeptidase | Ala-L-Thr-L + H2O <-> L-Alanine + L-Threonine | cytosol | - | BPNFEDHH_00775 | -
Aminopeptidase | L-alanylglycine + H2O <-> L-Alanine + Glycine | cytosol | - | BPNFEDHH_00775 | -
Aminopeptidase | Ala-Leu + H2O <-> L-Alanine + L-Leucine | cytosol | - | BPNFEDHH_00775 | -
Aminopeptidase | Ala-His + H2O <-> L-Alanine + L-Histidine | cytosol | - | BPNFEDHH_00775 | -
Gly-Leu aminopeptidase | Gly-Leu + H2O <-> Glycine + L-Leucine + H+ | cytosol | - | BPNFEDHH_00775 | -
Aminopeptidase | Gly asn L + H2O <-> L-Asparagine + Glycine | cytosol | - | BPNFEDHH_00775 | -
Aminopeptidase | Gly asp L + H2O <-> L-Aspartate + Glycine | cytosol | - | BPNFEDHH_00775 | -
Argininosuccinate synthase, reversible | L-Aspartate + ATP + L-Citrulline -> AMP + N(omega)-(L-Arginino)succinate + Diphosphate + H+ | cytosol | - | BPNFEDHH_00963 | -
L-Aspartate 2-oxoglutarate aminotransferase | L-Arogenate + Oxaloacetate <-> L-Aspartate + Prephenate + H+ | cytosol | - | BPNFEDHH_01058 | -
Aminopeptidase | Gly-Gln + H2O <-> L-Glutamine + Glycine | cytosol | - | BPNFEDHH_00775 | -
Carbamoyl-phosphate synthase (glutamine-hydrolysing) | 2 ATP + L-Glutamine + H2O + Bicarbonate -> 2 ADP + Carbamoyl phosphate + L-Glutamate + 2 H+ + Phosphate | cytosol | - | BPNFEDHH_00677 | -
Ornithine carbamoyltransferase | Carbamoyl phosphate + Ornithine <-> L-Citrulline + H+ + Phosphate | cytosol | - | BPNFEDHH_00961 | -
Aminopeptidase | Gly glu L + H2O <-> L-Glutamate + Glycine | cytosol | - | BPNFEDHH_00775 | -
Ornithine transacetylase | N2-Acetyl-L-ornithine + L-Glutamate <-> N-Acetyl-L-glutamate + Ornithine | cytosol | 2.3.1.35 | BPNFEDHH_01687 | -
Aminopeptidase | Gly-Met + H2O <-> Glycine + L-Methionine | cytosol | - | BPNFEDHH_00775 | -
Gly-Cys aminopeptidase | Gly-Cys + H2O <-> L-Cysteine + Glycine + H+ | cytosol | - | BPNFEDHH_00775 | -
Aspartate transaminase | 2-Oxoglutarate + L-Cysteine -> L-Glutamate + Mercaptopyruvate | cytosol | - | BPNFEDHH_00886 | -
Gly-Phe aminopeptidase | Gly-Phe + H2O <-> Glycine + L-Phenylalanine + H+ | cytosol | - | BPNFEDHH_00775 | -
Gly-Try aminopeptidase | Gly-Tyr + H2O <-> Glycine + L-Tyrosine + H+ | cytosol | - | BPNFEDHH_00775 | -
Phospho-threonine phosphatase | H2O + L-Threonine O-3-phosphate <-> Phosphate + L-Threonine | cytosol | - | BPNFEDHH_01016 | -
Aminopeptidase | Gly pro L C7H12N2O3 + H2O -> Glycine + H+ + L-Proline | cytosol | - | BPNFEDHH_00775 | -
Aminopeptidase | H2O + Proline-histidine-glutamine tripeptide -> L-Glutamate + L-Histidine + L-Proline | cytosol | - | BPNFEDHH_00775 | -
Aminopeptidase | H2O + Lysine-glutamine-glycine tripeptide -> L-Glutamate + Glycine + L-Lysine | cytosol | - | BPNFEDHH_00775 | -
Aminopeptidase | Glycine-glycine-glutamine tripeptide + H2O -> L-Glutamine + 2 Glycine | cytosol | - | BPNFEDHH_00775 | -
Aminopeptidase | H2O + Serine-glutamine-glycine tripeptide -> L-Glutamate + Glycine + L-Serine | cytosol | - | BPNFEDHH_00775 | -
3-isopropylmalate dehydrogenase | 3-Carboxy-2-hydroxy-4-methylpentanoate + NAD+ -> (2S)-2-isopropyl-3-oxosuccinate + H+ + NADH | cytosol | - | BPNFEDHH_01138 | -
(2S)-2-isopropyl-3-oxosuccinate decarboxylation (spontaneous) | (2S)-2-isopropyl-3-oxosuccinate + H+ -> 4-Methyl-2-oxopentanoate + CO2 | cytosol | - | - | -
5-methyltetrahydropteroyltriglutamate methyltransferase | S-Adenosyl-L-homocysteine + H+ + 5 Methyltetrahydropteroyltri L glutamate C25H36N8O12 <-> S-Adenosyl-L-methionine + Tetrahydropteroyltri L glutamate C24H34N8O12 | cytosol | - | BPNFEDHH_01887 | -
3-phosphoshikimate 1-carboxyvinyltransferase | Phosphoenolpyruvate + Shikimate 5-phosphate <-> 5-O-(1-Carboxyvinyl)-3-phosphoshikimate + Phosphate | cytosol | - | - | -
Chorismate synthase | 5-O-(1-Carboxyvinyl)-3-phosphoshikimate -> Chorismate + Phosphate | cytosol | - | BPNFEDHH_00635 | -
2 oxobutanoyl coa phosphotransacetylation | 2-Methylbutanoyl-CoA + Phosphate -> 2 methylbutanoyl p + CoA | cytosol | - | BPNFEDHH_00970 | -
2 methylbutanoyl p acyl kinase | 2 methylbutanoyl p + ADP -> 2 methyl butanoic acid + ATP | cytosol | - | BPNFEDHH_00066 | -
2 methylbutanoic acid transport H symport | 2 methyl butanoic acid [cytosol] + H+ [cytosol] <-> 2 methyl butanoic acid [extracellular space] + H+ [extracellular space] | several | - | - | -
Isovaleryl coa phosphotransacetylation | Isovaleryl-CoA + Phosphate -> CoA + Isovaleryl phosphate | cytosol | - | BPNFEDHH_00970 | -
Isovaleryl p acyl kinase | ADP + Isovaleryl phosphate -> 3 methylbutanoic acid + ATP | cytosol | - | BPNFEDHH_00066 | -
Isobutyryl phosphotransacetylase | Isobutyryl-CoA + Phosphate -> CoA + Isobutyryl phosphate | cytosol | - | BPNFEDHH_00970 | -
Isobutyryl p acyl kinase | ADP + Isobutyryl phosphate -> 2 methylpropanoic acid + ATP | cytosol | - | BPNFEDHH_00066 | -
2 methylpropanoic acid transport H symport | 2 methylpropanoic acid [cytosol] + H+ [cytosol] <-> 2 methylpropanoic acid [extracellular space] + H+ [extracellular space] | several | - | - | -

Subsystem: Amino Acid Metabolism